One subsystem of blankName (bsc-life/mteapy), a genome-scale metabolic model of Homo sapiens: 76 reactions and 13 genes.

reaction | equation | compartment | EC | gene rule | PMID
MAR07373 | H2O + keratan sulfate I => 6-deoxy-L-galactose + keratan sulfate I, degradation product 1 | extracellular | 3.2.1.51 | FUCA2 or FUCA1 | -
MAR07375 | H2O + keratan sulfate I => 6-deoxy-L-galactose + keratan sulfate I, degradation product 1 | lysosome | 3.2.1.51 | FUCA2 or FUCA1 | -
MAR07376 | H2O + keratan sulfate I, degradation product 1 => [protein]-L-asparagine + keratan sulfate I, degradation product 2 | lysosome | 3.5.1.26 | AGA | -
MAR07377 | H2O + keratan sulfate I, degradation product 2 => keratan sulfate I, degradation product 3 + N-acetylglucosamine | lysosome | 3.2.1.96 | ENGASE | -
MAR07378 | H2O + keratan sulfate I, degradation product 3 => keratan sulfate I, degradation product 4 + N-acetylneuraminate | lysosome | 3.1.6.4, 3.2.1.18, 3.2.1.23, 3.4.16.5 | CTSA and GALNS and GLB1 and NEU1 | -
MAR07379 | H2O + keratan sulfate I, degradation product 4 => H+ + keratan sulfate I, degradation product 5 + sulfate | lysosome | 3.1.6.4, 3.2.1.18, 3.2.1.23, 3.4.16.5 | CTSA and GALNS and GLB1 and NEU1 | -
MAR07380 | 2 H2O + keratan sulfate I, degradation product 5 => 2 galactose + keratan sulfate I, degradation product 6 | lysosome | 3.1.6.4, 3.2.1.18, 3.2.1.23, 3.4.16.5 | CTSA and GALNS and GLB1 and NEU1 | -
MAR07381 | H2O + keratan sulfate I, degradation product 6 => H+ + keratan sulfate I, degradation product 7 + sulfate | lysosome | 3.1.6.14 | GNS | -
MAR07383 | 2 H2O + keratan sulfate I, degradation product 7 => keratan sulfate I, degradation product 8 + 2 N-acetylglucosamine | lysosome | 3.2.1.52 | HEXB or HEXD or HEXA | -
MAR07384 | H2O + keratan sulfate I, degradation product 8 => galactose + keratan sulfate I, degradation product 9 | lysosome | 3.1.6.4, 3.2.1.18, 3.2.1.23, 3.4.16.5 | CTSA and GALNS and GLB1 and NEU1 | -
MAR07385 | H2O + keratan sulfate I, degradation product 9 => H+ + keratan sulfate I, degradation product 10 + sulfate | lysosome | 3.1.6.14 | GNS | -
MAR07386 | H2O + keratan sulfate I, degradation product 10 => keratan sulfate I, degradation product 11 + N-acetylglucosamine | lysosome | 3.2.1.52 | HEXB or HEXD or HEXA | -
MAR07388 | H2O + keratan sulfate I, degradation product 11 => galactose + keratan sulfate I, degradation product 12 | lysosome | 3.1.6.4, 3.2.1.18, 3.2.1.23, 3.4.16.5 | CTSA and GALNS and GLB1 and NEU1 | -
MAR07389 | H2O + keratan sulfate I, degradation product 12 => H+ + keratan sulfate I, degradation product 13 + sulfate | lysosome | 3.1.6.14 | GNS | -
MAR07390 | H2O + keratan sulfate I, degradation product 13 => keratan sulfate I, degradation product 14 + N-acetylglucosamine | lysosome | 3.2.1.52 | HEXB or HEXD or HEXA | -
MAR07392 | H2O + keratan sulfate I, degradation product 14 => galactose + keratan sulfate I, degradation product 15 | lysosome | 3.1.6.4, 3.2.1.18, 3.2.1.23, 3.4.16.5 | CTSA and GALNS and GLB1 and NEU1 | -
MAR07393 | H2O + keratan sulfate I, degradation product 15 => H+ + keratan sulfate I, degradation product 16 + sulfate | lysosome | 3.1.6.14 | GNS | -
MAR07394 | H2O + keratan sulfate I, degradation product 16 => keratan sulfate I, degradation product 17 + N-acetylglucosamine | lysosome | 3.2.1.52 | HEXB or HEXD or HEXA | -
MAR07396 | H2O + keratan sulfate I, degradation product 17 => galactose + keratan sulfate I, degradation product 18 | lysosome | 3.1.6.4, 3.2.1.18, 3.2.1.23, 3.4.16.5 | CTSA and GALNS and GLB1 and NEU1 | -
MAR07397 | H2O + keratan sulfate I, degradation product 18 => H+ + keratan sulfate I, degradation product 19 + sulfate | lysosome | 3.1.6.14 | GNS | -
MAR07399 | H2O + keratan sulfate I, degradation product 19 => keratan sulfate I, degradation product 20 + N-acetylglucosamine | lysosome | 3.2.1.52 | HEXB or HEXD or HEXA | -
MAR07400 | H2O + keratan sulfate I, degradation product 20 => galactose + keratan sulfate I, degradation product 21 | lysosome | 3.1.6.4, 3.2.1.18, 3.2.1.23, 3.4.16.5 | CTSA and GALNS and GLB1 and NEU1 | -
MAR07401 | H2O + keratan sulfate I, degradation product 21 => H+ + keratan sulfate I, degradation product 22 + sulfate | lysosome | 3.1.6.14 | GNS | -
MAR07402 | H2O + keratan sulfate I, degradation product 22 => keratan sulfate I, degradation product 23 + N-acetylglucosamine | lysosome | 3.2.1.52 | HEXB or HEXD or HEXA | -
MAR07404 | H2O + keratan sulfate I, degradation product 23 => galactose + keratan sulfate I, degradation product 24 | lysosome | 3.1.6.4, 3.2.1.18, 3.2.1.23, 3.4.16.5 | CTSA and GALNS and GLB1 and NEU1 | -
MAR07405 | H2O + keratan sulfate I, degradation product 24 => H+ + keratan sulfate I, degradation product 25 + sulfate | lysosome | 3.1.6.14 | GNS | -
MAR07406 | H2O + keratan sulfate I, degradation product 25 => keratan sulfate I, degradation product 26 + N-acetylglucosamine | lysosome | 3.2.1.52 | HEXB or HEXD or HEXA | -
MAR07408 | H2O + keratan sulfate I, degradation product 26 => galactose + keratan sulfate I, degradation product 27 | lysosome | 3.1.6.4, 3.2.1.18, 3.2.1.23, 3.4.16.5 | CTSA and GALNS and GLB1 and NEU1 | -
MAR07409 | H2O + keratan sulfate I, degradation product 27 => H+ + keratan sulfate I, degradation product 28 + sulfate | lysosome | 3.1.6.14 | GNS | -
MAR07410 | H2O + keratan sulfate I, degradation product 28 => keratan sulfate I, degradation product 29 + N-acetylglucosamine | lysosome | 3.2.1.52 | HEXB or HEXD or HEXA | -
MAR07412 | H2O + keratan sulfate I, degradation product 29 => galactose + keratan sulfate I, degradation product 30 | lysosome | 3.1.6.4, 3.2.1.18, 3.2.1.23, 3.4.16.5 | CTSA and GALNS and GLB1 and NEU1 | -
MAR07413 | H2O + keratan sulfate I, degradation product 30 => H+ + keratan sulfate I, degradation product 31 + sulfate | lysosome | 3.1.6.14 | GNS | -
MAR07414 | H2O + keratan sulfate I, degradation product 31 => keratan sulfate I, degradation product 32 + N-acetylglucosamine | lysosome | 3.2.1.52 | HEXB or HEXD or HEXA | -
MAR07416 | H2O + keratan sulfate I, degradation product 32 => galactose + keratan sulfate I, degradation product 33 | lysosome | 3.1.6.4, 3.2.1.18, 3.2.1.23, 3.4.16.5 | CTSA and GALNS and GLB1 and NEU1 | -
MAR07417 | H2O + keratan sulfate I, degradation product 33 => H+ + keratan sulfate I, degradation product 34 + sulfate | lysosome | 3.1.6.14 | GNS | -
MAR07419 | H2O + keratan sulfate I, degradation product 34 => keratan sulfate I, degradation product 35 + N-acetylglucosamine | lysosome | 3.2.1.52 | HEXB or HEXD or HEXA | -
MAR07420 | H2O + keratan sulfate I, degradation product 35 => galactose + keratan sulfate I, degradation product 36 | lysosome | 3.1.6.4, 3.2.1.18, 3.2.1.23, 3.4.16.5 | CTSA and GALNS and GLB1 and NEU1 | -
MAR07421 | H2O + keratan sulfate I, degradation product 36 => H+ + keratan sulfate I, degradation product 37 + sulfate | lysosome | 3.1.6.14 | GNS | -
MAR07422 | H2O + keratan sulfate I, degradation product 37 => keratan sulfate I, degradation product 38 + N-acetylglucosamine | lysosome | 3.2.1.52 | HEXB or HEXD or HEXA | -
MAR07424 | H2O + keratan sulfate I, degradation product 38 => galactose + keratan sulfate I, degradation product 39 | lysosome | 3.1.6.4, 3.2.1.18, 3.2.1.23, 3.4.16.5 | CTSA and GALNS and GLB1 and NEU1 | -
MAR07425 | H2O + keratan sulfate I, degradation product 39 => keratan sulfate I, degradation product 40 + N-acetylglucosamine | lysosome | 3.2.1.52 | HEXB or HEXD or HEXA | -
MAR07426 | H2O + keratan sulfate I, degradation product 40 => galactose + keratan sulfate I, degradation product 41 | lysosome | 3.1.6.4, 3.2.1.18, 3.2.1.23, 3.4.16.5 | CTSA and GALNS and GLB1 and NEU1 | -
MAR07427 | H2O + keratan sulfate I, degradation product 41 => (alpha-D-mannosyl)2-beta-D-mannosyl-N-acetylglucosamine + N-acetylglucosamine | lysosome | 3.2.1.52 | HEXB or HEXD or HEXA | -
MAR07423 | 2 H2O + keratan sulfate I, degradation product 36 => H+ + keratan sulfate I, degradation product 38 + N-acetylglucosamine + sulfate | lysosome | 3.2.1.52 | HEXB or HEXD or HEXA | -
MAR07418 | 2 H2O + keratan sulfate I, degradation product 33 => H+ + keratan sulfate I, degradation product 35 + N-acetylglucosamine + sulfate | lysosome | 3.2.1.52 | HEXB or HEXD or HEXA | -
MAR07415 | 2 H2O + keratan sulfate I, degradation product 30 => H+ + keratan sulfate I, degradation product 32 + N-acetylglucosamine + sulfate | lysosome | 3.2.1.52 | HEXB or HEXD or HEXA | -
MAR07411 | 2 H2O + keratan sulfate I, degradation product 27 => H+ + keratan sulfate I, degradation product 29 + N-acetylglucosamine + sulfate | lysosome | 3.2.1.52 | HEXB or HEXD or HEXA | -
MAR07407 | 2 H2O + keratan sulfate I, degradation product 24 => H+ + keratan sulfate I, degradation product 26 + N-acetylglucosamine + sulfate | lysosome | 3.2.1.52 | HEXB or HEXD or HEXA | -
MAR07403 | 2 H2O + keratan sulfate I, degradation product 21 => H+ + keratan sulfate I, degradation product 23 + N-acetylglucosamine + sulfate | lysosome | 3.2.1.52 | HEXB or HEXD or HEXA | -
MAR07398 | 2 H2O + keratan sulfate I, degradation product 18 => H+ + keratan sulfate I, degradation product 20 + N-acetylglucosamine + sulfate | lysosome | 3.2.1.52 | HEXB or HEXD or HEXA | -
MAR07395 | 2 H2O + keratan sulfate I, degradation product 15 => H+ + keratan sulfate I, degradation product 17 + N-acetylglucosamine + sulfate | lysosome | 3.2.1.52 | HEXB or HEXD or HEXA | -
MAR07391 | 2 H2O + keratan sulfate I, degradation product 12 => H+ + keratan sulfate I, degradation product 14 + N-acetylglucosamine + sulfate | lysosome | 3.2.1.52 | HEXB or HEXD or HEXA | -
MAR07387 | 2 H2O + keratan sulfate I, degradation product 9 => H+ + keratan sulfate I, degradation product 11 + N-acetylglucosamine + sulfate | lysosome | 3.2.1.52 | HEXB or HEXD or HEXA | -
MAR07382 | 3 H2O + keratan sulfate I, degradation product 6 => H+ + keratan sulfate I, degradation product 8 + 2 N-acetylglucosamine + sulfate | lysosome | 3.2.1.52 | HEXB or HEXD or HEXA | -
MAR07455 | H2O + keratan sulfate II (core 2-linked) => keratan sulfate II (core 2-linked), degradation product 1 + N-acetylneuraminate | lysosome | 3.1.6.4, 3.2.1.18, 3.2.1.23, 3.4.16.5 | CTSA and GALNS and GLB1 and NEU1 | -
MAR07456 | H2O + keratan sulfate II (core 2-linked), degradation product 1 => H+ + keratan sulfate II (core 2-linked), degradation product 2 + sulfate | lysosome | 3.1.6.4, 3.2.1.18, 3.2.1.23, 3.4.16.5 | CTSA and GALNS and GLB1 and NEU1 | -
MAR07457 | 2 H2O + keratan sulfate II (core 2-linked), degradation product 2 => 2 galactose + keratan sulfate II (core 2-linked), degradation product 3 | lysosome | 3.1.6.4, 3.2.1.18, 3.2.1.23, 3.4.16.5 | CTSA and GALNS and GLB1 and NEU1 | -
MAR07458 | H2O + keratan sulfate II (core 2-linked), degradation product 3 => H+ + keratan sulfate II (core 2-linked), degradation product 4 + sulfate | lysosome | 3.1.6.14 | GNS | -
MAR07460 | H2O + keratan sulfate II (core 2-linked), degradation product 4 => keratan sulfate II (core 2-linked), degradation product 5 + N-acetylglucosamine | lysosome | 3.2.1.52 | HEXB or HEXD or HEXA | -
MAR07461 | H2O + keratan sulfate II (core 2-linked), degradation product 5 => galactose + keratan sulfate II (core 2-linked), degradation product 6 | lysosome | 3.1.6.4, 3.2.1.18, 3.2.1.23, 3.4.16.5 | CTSA and GALNS and GLB1 and NEU1 | -
MAR07462 | 2 H2O + keratan sulfate II (core 2-linked), degradation product 6 => H+ + keratan sulfate II (core 2-linked), degradation product 8 + N-acetylglucosamine + sulfate | lysosome | 3.2.1.52 | HEXB or HEXD or HEXA | -
MAR07465 | H2O + keratan sulfate II (core 2-linked), degradation product 8 => galactose + keratan sulfate II (core 2-linked), degradation product 9 | lysosome | 3.1.6.4, 3.2.1.18, 3.2.1.23, 3.4.16.5 | CTSA and GALNS and GLB1 and NEU1 | -
MAR07466 | H2O + keratan sulfate II (core 2-linked), degradation product 9 => F1alpha + N-acetylglucosamine | lysosome | 3.2.1.52 | HEXB or HEXD or HEXA | -
MAR07467 | F1alpha + H2O => core 6 + galactose | lysosome | 3.1.6.4, 3.2.1.18, 3.2.1.23, 3.4.16.5 | CTSA and GALNS and GLB1 and NEU1 | -
MAR07468 | core 6 + H2O => N-acetylglucosamine + Tn-antigen | lysosome | - | - | -
MAR07469 | H+ + Tn-antigen + UDP => [protein]-L-serine + UDP-N-acetyl-D-galactosamine | lysosome | 3.2.1.49 | NAGA | -
N-Acetylgalactosaminidase, Alpha- | H+ + Tn-antigen + UDP => UDP-N-acetyl-D-galactosamine + Protein-Linked Serine Or Threonine Residue (O-Glycosylation Site) | lysosome | 3.2.1.49 | NAGA | 2174888, 2551294
MAR07463 | H2O + keratan sulfate II (core 2-linked), degradation product 6 => H+ + keratan sulfate II (core 2-linked), degradation product 7 + sulfate | lysosome | 3.1.6.14 | GNS | -
MAR07464 | H2O + keratan sulfate II (core 2-linked), degradation product 7 => keratan sulfate II (core 2-linked), degradation product 8 + N-acetylglucosamine | lysosome | 3.2.1.52 | HEXB or HEXD or HEXA | -
MAR07459 | 2 H2O + keratan sulfate II (core 2-linked), degradation product 3 => H+ + keratan sulfate II (core 2-linked), degradation product 5 + N-acetylglucosamine + sulfate | lysosome | 3.2.1.52 | HEXB or HEXD or HEXA | -
MAR07484 | H2O + keratan sulfate II (core 4-linked) => keratan sulfate II (core 4-linked), degradation product 1 + N-acetylneuraminate | lysosome | 3.1.6.4, 3.2.1.18, 3.2.1.23, 3.4.16.5 | CTSA and GALNS and GLB1 and NEU1 | -
MAR07485 | H2O + keratan sulfate II (core 4-linked), degradation product 1 => H+ + keratan sulfate II (core 4-linked), degradation product 2 + sulfate | lysosome | 3.1.6.4, 3.2.1.18, 3.2.1.23, 3.4.16.5 | CTSA and GALNS and GLB1 and NEU1 | -
MAR07486 | 2 H2O + keratan sulfate II (core 4-linked), degradation product 2 => 2 galactose + keratan sulfate II (core 4-linked), degradation product 3 | lysosome | 3.1.6.4, 3.2.1.18, 3.2.1.23, 3.4.16.5 | CTSA and GALNS and GLB1 and NEU1 | -
MAR07487 | H2O + keratan sulfate II (core 4-linked), degradation product 3 => H+ + keratan sulfate II (core 4-linked), degradation product 4 + sulfate | lysosome | 3.1.6.14 | GNS | -
MAR07489 | 2 H2O + keratan sulfate II (core 4-linked), degradation product 4 => keratan sulfate II (core 2-linked), degradation product 5 + 2 N-acetylglucosamine | lysosome | 3.2.1.52 | HEXB or HEXD or HEXA | -
MAR07488 | 3 H2O + keratan sulfate II (core 4-linked), degradation product 3 => H+ + keratan sulfate II (core 2-linked), degradation product 5 + 2 N-acetylglucosamine + sulfate | lysosome | 3.2.1.52 | HEXB or HEXD or HEXA | -

Genes: FUCA2, FUCA1, AGA, ENGASE, CTSA, GALNS, GLB1, NEU1, GNS, HEXB, HEXD, HEXA, NAGA

Subsystem: Keratan sulfate degradation